FigS1_workspace (cristalzucsd/Achromobacter_xylosoxidans): Glycine and Serine Metabolism
Organism: Achromobacter
19 reactions and 35 genes.

- L-Threonine + NAD+ → H+ + L-2-Amino-3-oxobutanoate + NADH in the cytosol. L-threonine dehydrogenase (EC 1.1.1.103), encoded by 222.273.peg.4820.
- Acetyl-CoA + Glycine ⇌ L-2-Amino-3-oxobutanoate + CoA in the cytosol. Glycine C-acetyltransferase (EC 2.3.1.29, 2.3.1.37), encoded by 222.273.peg.4601.
- ATP + (R)-Glycerate → D-Glycerate 2-phosphate + H+ + ADP in the cytosol. Glycerate kinase (EC 2.7.1.165, 2.7.1.31), encoded by 222.273.peg.954.
- NAD+ + (S)-2-Hydroxyglutarate ⇌ 2-Oxoglutarate + H+ + NADH in the cytosol. (S)-alpha-hydroxyglutarate dehydrogenase (EC 1.1.1.272, 1.1.1.399, 1.1.1.), encoded by 222.273.peg.520.
- NAD+ + (R)-2-Hydroxyglutarate ⇌ 2-Oxoglutarate + H+ + NADH in the cytosol. (R)-alpha-hydroxyglutarate dehydrogenase, encoded by 222.273.peg.520.
- H2O + O-Phospho-L-serine → L-Serine + Phosphate in the periplasm. Phospho-L-serine phosphatase (periplasmic) (EC 3.1.3.3), encoded by 222.273.peg.997 or 222.273.peg.1334 or 222.273.peg.3255.
- O2 + H2O + Sarcosine → Formaldehyde + Glycine + Hydrogen peroxide in the cytosol. Sarcosine oxidase (EC 1.5.3.1), encoded by 222.273.peg.40 or 222.273.peg.24.
- L-Serine + 5,6,7,8-Tetrahydrofolate ⇌ 5,10-Methylenetetrahydrofolate + H2O + Glycine in the cytosol. Glycine hydroxymethyltransferase, reversible (EC 2.1.2.1), encoded by 222.273.peg.715 or 222.273.peg.716.
- 4-Hydroxy-L-threonine ⇌ Glycine + Glycolaldehyde in the cytosol. 4-hydroxy-L-threonine aldolase, encoded by 222.273.peg.1437.
- O2 + N-Methyltryptophan + H2O → Formaldehyde + L-Tryptophan + Hydrogen peroxide in the cytosol. N-methyltryptophan oxidase (EC 1.5.3.2), encoded by 222.273.peg.41 or 222.273.peg.25 or 222.273.peg.1663 or 222.273.peg.3020.
- 3-Phospho-D-glycerate + NAD+ → H+ + NADH + 3-Phosphohydroxypyruvate in the cytosol. Phosphoglycerate dehydrogenase (EC 1.1.1.95), encoded by 222.273.peg.27 or 222.273.peg.410 or 222.273.peg.504 or 222.273.peg.520 or 222.273.peg.854 or 222.273.peg.2355 or 222.273.peg.2362 or 222.273.peg.2363 or 222.273.peg.3081 or 222.273.peg.3682 or 222.273.peg.4005 or 222.273.peg.4060.
- L-Glutamate + 3-Phosphohydroxypyruvate → 2-Oxoglutarate + O-Phospho-L-serine in the cytosol. Phosphoserine transaminase (EC 2.6.1.52), encoded by 222.273.peg.1558.
- O-Phospho-L-serine + H2O → L-Serine + Phosphate in the cytosol. Phosphoserine phosphatase (L-serine) (EC 3.1.3.3), encoded by 222.273.peg.997 or 222.273.peg.1334 or 222.273.peg.3255.
- L-Serine → Ammonium + Pyruvate in the cytosol. L-serine deaminase (EC 4.3.1.15, 4.3.1.17, 4.3.1.19), encoded by 222.273.peg.1227 or 222.273.peg.1650.
- L-Serine + NADP+ ⇌ H+ + 2-Aminomalonate semialdehyde + NADPH in the cytosol. L-serine dehydrogenase (EC 1.1.1.276), encoded by 222.273.peg.4783.
- NADP+ + D-Serine ⇌ H+ + 2-Aminomalonate semialdehyde + NADPH in the cytosol. D-serine dehydrogenase, encoded by 222.273.peg.444.
- D-Serine → Ammonium + Pyruvate in the cytosol. D-serine deaminase (EC 4.3.1.18), encoded by 222.273.peg.1200 or 222.273.peg.3688.
- O2 + (S)-2-Hydroxyglutarate → 2-Oxoglutarate + Hydrogen peroxide in the cytosol. S-2-hydroxyglutarate oxidase, encoded by 222.273.peg.1019.
- ATP + 4-Hydroxy-L-threonine → H+ + ADP + O-Phospho-4-hydroxy-L-threonine in the cytosol. 4-Hydroxy-L-threonine kinase (EC 2.7.1), no gene assigned.